Path2Models BMID000000141457: Pyruvate metabolism
Organism: Denitrovibrio acetiphilus (strain DSM 12809 / N2460)
39 reactions and 70 genes.
The model assigns no subsystems; reactions are grouped by the KEGG pathway of their KEGG reaction, so a group may be only a fragment of its pathway. Arrows are two-way because the pipeline did not curate directions.

- CoA + acetoacetyl-CoA(4-) <=> 2 acetyl-CoA(4-) in the intracellular. Acetyl-CoA:acetyl-CoA C-acetyltransferase (EC 2.3.1.16, 2.3.1.9), encoded by Dacet_2513.
- H2O + acetyl-CoA(4-) + 3-methyl-2-oxobutanoate <=> H(+) + CoA + (2S)-2-isopropylmalate(2-) in the intracellular. acetyl-CoA:3-methyl-2-oxobutanoate C-acetyltransferase (thioester-hydrolysing, carboxymethyl-forming) (EC 2.3.3.13, 4.1.3.12), encoded by Dacet_0471 or Dacet_1416 or MetaCyc_GHC2_480_MONOMER or MetaCyc_GHC2_1429_MONOMER.
- H2O + 2-oxoglutarate + acetyl-CoA(4-) <=> H(+) + (2R)-homocitrate + CoA in the intracellular. acetyl-CoA:2-oxoglutarate C-acetyltransferase (thioester-hydrolysing, carboxymethyl forming) (EC 2.3.3.14, 4.1.3.21), encoded by Dacet_1054.
- CoA + acetyl phosphate(2-) <=> acetyl-CoA(4-) + phosphate in the intracellular. acetyl-CoA:phosphate acetyltransferase (EC 2.3.1.8), encoded by Dacet_2900 or MetaCyc_GHC2_2947_MONOMER.
- CoA + pyruvate <=> acetyl-CoA(4-) + formate in the intracellular. Acetyl-CoA:formate C-acetyltransferase (EC 1.97.1.4, 2.3.1.54), encoded by Dacet_1516 or Dacet_1440 or MetaCyc_GHC2_1529_MONOMER.
- H(+) + AMP + acetyl-CoA(4-) <=> CoA + acetyl AMP in the intracellular. acetyl adenylate:CoA acetyltransferase (EC 6.2.1.1), encoded by Dacet_1247.
- H(+) + acetate + ATP <=> diphosphate(3-) + acetyl AMP in the intracellular. ATP:acetate adenylyltransferase (EC 6.2.1.1), encoded by Dacet_1247.
- pyruvate + ATP + phosphate <=> H(+) + diphosphate(3-) + AMP + phosphoenolpyruvate in the intracellular. ATP:pyruvate,phosphate phosphotransferase (EC 2.7.9.1), encoded by Dacet_2811 or MetaCyc_GHC2_2858_MONOMER.
- pyruvate + ATP <=> H(+) + ADP + phosphoenolpyruvate in the intracellular. ATP:pyruvate 2-O-phosphotransferase (EC 2.7.1.40), encoded by Dacet_1057 or Dacet_2456 or MetaCyc_GHC2_1071_MONOMER.
- CO(2) + ADP + phosphoenolpyruvate <=> ATP + oxaloacetate in the intracellular. ATP:oxaloacetate carboxy-lyase (transphosphorylating;phosphoenolpyruvate-forming) (EC 4.1.1.49), encoded by Dacet_0855 or MetaCyc_GHC2_868_MONOMER.
- H(+) + NADH(2-) + oxaloacetate <=> NAD(+) + (S)-malate in the intracellular. (S)-malate:NAD+ oxidoreductase (EC 1.1.1.299, 1.1.1.37, 1.1.1.38), encoded by Dacet_2346.
- H2O + fumarate(2-) <=> (S)-malate in the intracellular. (S)-malate hydro-lyase (fumarate-forming) (EC 4.2.1.2), encoded by Dacet_2357 or Dacet_2358 or MetaCyc_GHC2_2389_MONOMER or MetaCyc_GHC2_2391_MONOMER.
- NAD(+) + (S)-malate <=> NADH(2-) + CO(2) + pyruvate in the intracellular. (S)-malate:NAD+ oxidoreductase (decarboxylating) (EC 1.1.1.38, 1.1.1.39, 1.1.1.40, 4.1.1.3), encoded by Dacet_1216 or Dacet_1531 or MetaCyc_GHC2_2378_MONOMER or MetaCyc_GHC2_1229_MONOMER.
- H(+) + oxaloacetate <=> CO(2) + pyruvate in the intracellular. oxaloacetate carboxy-lyase (pyruvate-forming) (EC 1.1.1.38, 1.1.1.40, 4.1.1.-, 4.1.1.3), encoded by Dacet_1827 or Dacet_2330 or MetaCyc_GHC2_1846_MONOMER.
- CO(2) + pyruvate + NADPH <=> NADP(+) + (S)-malate in the intracellular. (S)-Malate:NADP+ oxidoreductase(oxaloacetate-decarboxylating) (EC 1.1.1.38, 1.1.1.39, 1.1.1.40, 4.1.1.3), encoded by Dacet_1531 or MetaCyc_GHC2_2378_MONOMER.
- H(+) + oxaloacetate + NADPH <=> NADP(+) + (S)-malate in the intracellular. (S)-malate:NADP+ oxidoreductase (EC 1.1.1.299, 1.1.1.82), encoded by Dacet_2346 or MetaCyc_GHC2_2378_MONOMER.
- H(+) + H(+) + pyruvate + Thiamine diphosphate <=> CO(2) + 2-Hydroxyethyl-ThPP in the intracellular. pyruvate:thiamin diphosphate acetaldehydetransferase (decarboxylating) (EC 1.2.4.1, 2.2.1.6, 4.1.1.1), encoded by Dacet_0415 or Dacet_0416 or Dacet_1440.
- H(+) + [Dihydrolipoyllysine-residue acetyltransferase] S-acetyldihydrolipoyllysine + Thiamine diphosphate <=> 2-Hydroxyethyl-ThPP + Enzyme N6-(lipoyl)lysine in the intracellular. R03270 (EC 1.2.4.1), encoded by Dacet_1440.
- H(+) + NADH(2-) + Enzyme N6-(lipoyl)lysine <=> dihydrolipoylprotein + NAD(+) in the intracellular. enzyme N6-(dihydrolipoyl)lysine:NAD+ oxidoreductase (EC 1.8.1.4), encoded by Dacet_1440 or Dacet_1993 or Dacet_1994 or Dacet_2340 or Dacet_2341 or Dacet_2342 or Dacet_2343.
- dihydrolipoylprotein + acetyl-CoA(4-) <=> CoA + [Dihydrolipoyllysine-residue acetyltransferase] S-acetyldihydrolipoyllysine in the intracellular. acetyl-CoA:enzyme N6-(dihydrolipoyl)lysine S-acetyltransferase (EC 2.3.1.12), encoded by Dacet_1440.
- H(+) + NADH(2-) + pyruvate <=> (S)-lactate + NAD(+) in the intracellular. (S)-Lactate:NAD+ oxidoreductase (EC 1.1.1.27), encoded by MetaCyc_GHC2_2378_MONOMER.
- H(+) + NADH(2-) + pyruvate <=> (R)-lactate + NAD(+) in the intracellular. (R)-Lactate:NAD+ oxidoreductase (EC 1.1.1.28), encoded by MetaCyc_GHC2_2294_MONOMER.
- H2O + acetaldehyde + NAD(+) <=> 2 H(+) + NADH(2-) + acetate in the intracellular. Acetaldehyde:NAD+ oxidoreductase (EC 1.17.1.4, 1.2.1.18, 1.2.1.19, 1.2.1.21, 1.2.1.22, 1.2.1.24, 1.2.1.28, 1.2.1.3, 1.2.1.31, 1.2.1.32, 1.2.1.36, 1.2.1.39, 1.2.1.41, 1.2.1.46, 1.2.1.47, 1.2.1.48, 1.2.1.5, 1.2.1.69, 1.2.1.8, 1.5.1.12), encoded by MetaCyc_GHC2_1082_MONOMER or MetaCyc_GHC2_1640_MONOMER.
- acetyl phosphate(2-) + ADP <=> acetate + ATP in the intracellular. ATP:acetate phosphotransferase (EC 2.7.2.1, 2.7.2.15), encoded by Dacet_2901 or MetaCyc_GHC2_2948_MONOMER.
- H2O + acetyl-CoA(4-) <=> H(+) + CoA + acetate in the intracellular. Acetyl-CoA hydrolase (EC 3.1.2.1), encoded by Dacet_1280 or MetaCyc_GHC2_1293_MONOMER.
- H2O + acetyl phosphate(2-) <=> H(+) + acetate + phosphate in the intracellular. Acetyl phosphate phosphohydrolase (EC 3.6.1.7), encoded by Dacet_2990.
- acetyl phosphate(2-) + phosphate <=> diphosphate(3-) + acetate in the intracellular. diphosphate:acetate phosphotransferase (EC 2.7.2.12), encoded by Dacet_2901.
- CoA + acetate + ATP <=> acetyl-CoA(4-) + ADP + phosphate in the intracellular. Acetate:CoA ligase (ADP-forming) (EC 6.2.1.13), encoded by Dacet_1247 or MetaCyc_GHC2_2521_MONOMER.
- H(+) + malonyl-CoA(5-) + ADP + phosphate <=> acetyl-CoA(4-) + ATP + bicarbonate in the intracellular. Acetyl-CoA:carbon-dioxide ligase (ADP-forming) (EC 6.4.1.2), encoded by Dacet_0065 or Dacet_0066 or Dacet_1768 or Dacet_1859 or Dacet_1932.
- pyruvate + ATP + bicarbonate <=> H(+) + oxaloacetate + ADP + phosphate in the intracellular. Pyruvate:carbon-dioxide ligase (ADP-forming) (EC 6.4.1.1), encoded by Dacet_2330 or Dacet_1827 or MetaCyc_GHC2_2362_MONOMER.
- H(+) + oxaloacetate + phosphate <=> CO(2) + H2O + phosphoenolpyruvate in the intracellular. phosphate:oxaloacetate carboxy-lyase (adding phosphate;phosphoenolpyruvate-forming) (EC 4.1.1.31), encoded by Dacet_0855.
- H(+) + CO(2) + reduced ferredoxin + acetyl-CoA(4-) <=> CoA + oxidized ferredoxin + pyruvate in the intracellular. pyruvate:ferredoxin 2-oxidoreductase (CoA-acetylating) (EC 1.2.7.-, 1.2.7.1), encoded by Dacet_1693 or Dacet_1440 or Dacet_1516 or MetaCyc_GHC2_1354_MONOMER or MetaCyc_GHC2_1709_MONOMER or MetaCyc_GHC2_2023_MONOMER or MetaCyc_GHC2_2372_MONOMER.
- pyruvate + ribonucleoside triphosphate <=> ribonucleoside diphosphate + phosphoenolpyruvate in the intracellular. NTP:pyruvate O2-phosphotransferase (EC 2.7.1.40), encoded by Dacet_1057.
- H(+) + oxaloacetate + GTP <=> CO(2) + GDP(2-) + phosphoenolpyruvate in the intracellular. GTP:oxaloacetate carboxy-lyase (adding GTP;phosphoenolpyruvate-forming) (EC 4.1.1.32), encoded by Dacet_0855.
- H(+) + CO(2) + phosphoenolpyruvate + IDP <=> ITP(3-) + oxaloacetate in the intracellular. ITP:oxaloacetate carboxy-lyase (adding ITP; phosphoenolpyruvate-forming) (EC 4.1.1.32, 4.1.1.49), encoded by Dacet_0855.
- H2O + pyruvate + ATP <=> 2 H(+) + AMP + phosphoenolpyruvate + phosphate in the intracellular. ATP:pyruvate,water phosphotransferase (EC 2.7.9.2), encoded by Dacet_1057.
- H(+) + NADH(2-) + acetyl-CoA(4-) <=> CoA + acetaldehyde + NAD(+) in the intracellular. acetaldehyde:NAD+ oxidoreductase (CoA-acetylating) (EC 1.2.1.10), encoded by MetaCyc_GHC2_1082_MONOMER or MetaCyc_GHC2_1640_MONOMER.
- methylglyoxal + glutathione <=> (R)-S-lactoylglutathionate(1-) in the intracellular. (R)-S-Lactoylglutathione methylglyoxal-lyase (isomerizing) (EC 4.4.1.5), encoded by Dacet_1030.
- succinate(2-) + Ubiquinone <=> Ubiquinol + fumarate(2-) in the intracellular. Succinate:ubiquinone oxidoreductase (EC 1.3.5.1), encoded by Dacet_0933 or Dacet_0934 or Dacet_1953 or Dacet_1996 or Dacet_1997 or Dacet_1998 or Dacet_1999 or Dacet_2168 or Dacet_2523 or Dacet_2624.

Genes: Dacet_1057, Dacet_2456, MetaCyc_GHC2_1071_MONOMER, Dacet_1440, Dacet_1993, Dacet_1994, Dacet_2340, Dacet_2341, Dacet_2342, Dacet_2343, Dacet_0855, MetaCyc_GHC2_868_MONOMER, Dacet_2357, Dacet_2358, MetaCyc_GHC2_2389_MONOMER, MetaCyc_GHC2_2391_MONOMER, Dacet_2346, Dacet_2330, Dacet_1827, MetaCyc_GHC2_2362_MONOMER, Dacet_2513, Dacet_0471, Dacet_1416, MetaCyc_GHC2_480_MONOMER, MetaCyc_GHC2_1429_MONOMER, Dacet_1054, Dacet_2900, MetaCyc_GHC2_2947_MONOMER, Dacet_2901, MetaCyc_GHC2_2948_MONOMER, Dacet_2811, MetaCyc_GHC2_2858_MONOMER, Dacet_1030, MetaCyc_GHC2_1846_MONOMER, Dacet_1216, Dacet_1531, MetaCyc_GHC2_2378_MONOMER, MetaCyc_GHC2_1229_MONOMER, Dacet_1516, MetaCyc_GHC2_1529_MONOMER, Dacet_1247, Dacet_1280, MetaCyc_GHC2_1293_MONOMER, Dacet_0065, Dacet_0066, Dacet_1768, Dacet_1859, Dacet_1932, Dacet_2990, Dacet_0415, Dacet_0416, Dacet_1693, MetaCyc_GHC2_1354_MONOMER, MetaCyc_GHC2_1709_MONOMER, MetaCyc_GHC2_2023_MONOMER, MetaCyc_GHC2_2372_MONOMER, MetaCyc_GHC2_2521_MONOMER, Dacet_0933, Dacet_0934, Dacet_1953, Dacet_1996, Dacet_1997, Dacet_1998, Dacet_1999, Dacet_2168, Dacet_2523, Dacet_2624, MetaCyc_GHC2_2294_MONOMER, MetaCyc_GHC2_1082_MONOMER, MetaCyc_GHC2_1640_MONOMER